# Cardiolipin Biosynthesis CL(18:4(6Z,9Z,12Z,15Z)/20:2(11Z,14Z)/16:0/18:1(9Z)) (SMP0246433)

Organism: Homo sapiens
Category: Metabolic

## Summary
Cardiolipin (CL) is an important component of the inner mitochondrial membrane where it constitutes about 20% of the total lipid composition. It is essential for the optimal function of numerous enzymes that are involved in mitochondrial energy metabolism (Wikipedia). Cardiolipin biosynthesis occurs mainly in the mitochondria, but there also exists an alternative synthesis route for CDP-diacylglycerol that takes place in the endoplasmic reticulum. This second route may supplement this pathway. All membrane-localized enzymes are coloured dark green in the image. First, dihydroxyacetone phosphate (or glycerone phosphate) from glycolysis is used by the cytosolic enzyme glycerol-3-phosphate dehydrogenase [NAD(+)] to synthesize sn-glycerol 3-phosphate. Second, the mitochondrial outer membrane enzyme glycerol-3-phosphate acyltransferase esterifies an acyl-group to the sn-1 position of sn-glycerol 3-phosphate to form 1-acyl-sn-glycerol 3-phosphate (lysophosphatidic acid or LPA). Third, the enzyme 1-acyl-sn-glycerol-3-phosphate acyltransferase converts LPA into phosphatidic acid (PA or 1,2-diacyl-sn-glycerol 3-phosphate) by esterifying an acyl-group to the sn-2 position of the glycerol backbone. PA is then transferred to the inner mitochondrial membrane to continue cardiolipin synthesis. Fourth, magnesium-dependent phosphatidate cytidylyltransferase catalyzes the conversion of PA into CDP-diacylglycerol. Fifth, CDP-diacylglycerol--glycerol-3-phosphate 3-phosphatidyltransferase synthesizes phosphatidylglycerophosphate (PGP). Sixth, phosphatidylglycerophosphatase and protein-tyrosine phosphatase dephosphorylates PGP to form phosphatidylglycerol (PG). Last, cardiolipin synthase catalyzes the synthesis of cardiolipin by transferring a phosphatidyl group from a second CDP-diacylglycerol to PG. It requires a divalent metal cation cofactor.

## Proteins
Glycerol-3-phosphate dehydrogenase [NAD(+)], cytoplasmic (GPD1, P21695); 1-Acyl-sn-glycerol-3-phosphate acyltransferase epsilon (AGPAT5, Q9NUQ2); Phosphatidate cytidylyltransferase 2 (CDS2, O95674); CDP-diacylglycerol--glycerol-3-phosphate 3-phosphatidyltransferase, mitochondrial (PGS1, Q32NB8); Phosphatidylglycerophosphatase and protein-tyrosine phosphatase 1 (PTPMT1, Q8WUK0); Cardiolipin synthase (CRLS1, Q9UJA2); Glycerol-3-phosphate acyltransferase

## Genes in the diagram
GPAM

## Metabolites
CDP-DG(16:0/18:1(9Z)); Coenzyme A; Cytidine monophosphate; Cytidine triphosphate; Dihydroxyacetone phosphate; Eicosadienoyl-CoA; Glycerol 3-phosphate; Hydrogen Ion; LysoPA(18:4(6Z,9Z,12Z,15Z)/0:0); NAD; NADH; PA(18:4(6Z,9Z,12Z,15Z)/20:2(11Z,14Z)); PG(16:0/16:0); Phosphate; Pyrophosphate; Stearidonoyl-CoA; Water

## Reactions among these elements
1. Dihydroxyacetone phosphate + NADH => Glycerol 3-phosphate + NAD; catalyst: Glycerol-3-phosphate dehydrogenase [NAD(+)], cytoplasmic (GPD1)
2. Stearidonoyl-CoA + Glycerol 3-phosphate => Coenzyme A + LysoPA(18:4(6Z,9Z,12Z,15Z)/0:0); catalyst: Glycerol-3-phosphate acyltransferase (GPAM)
3. LysoPA(18:4(6Z,9Z,12Z,15Z)/0:0) + Eicosadienoyl-CoA => Coenzyme A + PA(18:4(6Z,9Z,12Z,15Z)/20:2(11Z,14Z)); catalyst: 1-Acyl-sn-glycerol-3-phosphate acyltransferase epsilon

## References
PMID 16678169, PMID 21173190, PMID 22409430, PMID 16460752, PMID 24549054, PMID 7772607, PMID 14702039, PMID 17974005